AGORA2 Serratia marcescens LCT SM213: Cell wall biosynthesis
Organism: Serratia marcescens LCT SM213
44 reactions and 25 genes.

1. Ethanolamine ammonia-lyase (ETHAAL), EC 4.3.1.7
   Ethanolamine → Acetaldehyde + Ammonium  (cytosol)
   Genes: UUS_RS0100770 or UUS_RS0100775
   Rhea 15316; KEGG R00749; MetaNetX MNXR97968

2. glucosamine-1-phosphate N-acetyltransferase (G1PACT), EC 2.3.1.157
   Acetyl-CoA + D-Glucosamine 1-phosphate → N-Acetyl-D-glucosamine 1-phosphate + Coenzyme A + proton  (cytosol)
   Genes: UUS_RS0118055 and UUS_RS0118055
   MetaNetX MNXR2417

3. glutamine synthetase (uaaAgld) (GLNSP1), EC 6.3.1.2
   ATP + Ammonium + Undecaprenyl-diphospho-N-acetylmuramoyl-(N-acetylglucosamine)-L-alanyl-D-glutamyl-L-lysyl-D-alanyl-D-alanine → ADP + proton + hydrogenphosphate + Undecaprenyl-diphospho-N-acetylmuramoyl-(N-acetylglucosamine)-L-alanyl-D-glutaminyl-L-lysyl-D-alanyl-D-alanine  (cytosol)
   Genes: UUS_RS0118260
   MetaNetX MNXR83019

4. Hexadecanoyl(palmitoyl)-glycerol-3-phosphate O-acyltransferase (HDG3PACT)
   Glycerol 3-phosphate + fa6coa,Iso-C16:0 CoA Isohexadecanoyl-CoA ⇌ 1-hexadecanoyl-sn-glycerol 3-phosphate + Coenzyme A  (cytosol)
   Genes: UUS_RS0122415 or (UUS_RS0109040 and UUS_RS0121545)
   MetaNetX MNXR80496

5. phosphoglucosamine mutase (PGAMT), EC 5.4.2.10
   D-Glucosamine 1-phosphate ⇌ D-Glucosamine 6-phosphate  (cytosol)
   Genes: UUS_RS0116090
   MetaNetX MNXR4183

6. Polyglycerol-phosphate alpha-glucosyltransferase (PGPGT)
   Prenol-45n teichoic acid + 45 UDPglucose ⇌ 45 proton + Prenol-45n teichoic acid-glucose substituted + 45 UDP  (cytosol)
   Genes: UUS_RS0110415 or UUS_RS0110475
   MetaNetX MNXR80491

7. Stearoyl-glycerol-3-phosphate O-acyltransferase (SGAT)
   Glycerol 3-phosphate + Stearoyl-CoA (n-C18:0CoA) → 1-octadecanoyl-sn-glycerol 3-phosphate + Coenzyme A  (cytosol)
   Genes: UUS_RS0122415 or (UUS_RS0109040 and UUS_RS0121545)
   MetaNetX MNXR92341

8. Tetradecanoyl-CoA(myristoyl)-glycerol-3-phosphate O-acyltransferase (TDG3PACT)
   Glycerol 3-phosphate + Tetradecanoyl-CoA (n-C14:0CoA) ⇌ 1-tetradecanoyl-sn-glycerol 3-phosphate + Coenzyme A  (cytosol)
   Genes: UUS_RS0122415 or (UUS_RS0109040 and UUS_RS0121545)
   MetaNetX MNXR28660

9. dTDP-4-amino-4,6-dideoxy-D-glucose transaminase (TDPAGTA), EC 2.6.1.59
   dTDP-4-dehydro-6-deoxy-alpha-D-glucose(2-) + L-glutamate → 2-Oxoglutarate + dTDP-4-amino-4,6-dideoxy-D-galactose  (cytosol)
   Genes: UUS_RS0117365
   MetaNetX MNXR76035

10. dTDP-4-amino-4,6-dideoxy-D-glucose acetyltransferase (TDPADGAT), EC 2.3.1.210
   Acetyl-CoA + dTDP-4-amino-4,6-dideoxy-D-galactose → Coenzyme A + dTDP-4-acetamido-4,6-dideoxy-D-galactose + proton  (cytosol)
   Genes: UUS_RS0117370
   MetaNetX MNXR94268

11. DTDP-4-Dehydrorhamnose 3, 5-Epimerase (TDPDRE), EC 5.1.3.13
   dTDP-4-dehydro-6-deoxy-alpha-D-glucose(2-) → dTDP-4-dehydro-6-deoxy-L-mannose(2-)  (cytosol)
   MetaNetX MNXR74752

12. Myristoyl-lipoteichoic acid synthesis n=24 linked glucose substituted (TECA2S140)
   Myristoyllipoteichoic acid (n=24), linked, unsubstituted + 24 UDPglucose ⇌ 24 proton + Myristoyllipoteichoic acid (n=24), linked, glucose substituted + 24 UDP  (cytosol)
   Genes: UUS_RS0110475 or UUS_RS0110415
   MetaNetX MNXR80535

13. Palmitoyl-lipoteichoic acid synthesis n=24 linked glucose substituted (TECA2S160)
   Palmitoyllipoteichoic acid (n=24), linked, unsubstituted + 24 UDPglucose ⇌ 24 proton + Palmitoyllipoteichoic acid (n=24), linked, glucose substituted + 24 UDP  (cytosol)
   Genes: UUS_RS0110475 or UUS_RS0110415
   MetaNetX MNXR80534

14. Stearoyl-lipoteichoic acsd synthesis n=24 linked glucose substituted (TECA2S180)
   Stearoyllipoteichoic acid (n=24), linked, unsubstituted + 24 UDPglucose ⇌ 24 proton + Stearoyllipoteichoic acid (n=24), linked, glucose substituted + 24 UDP  (cytosol)
   Genes: UUS_RS0110475 or UUS_RS0110415
   MetaNetX MNXR80536

15. Anteisopentadecanoyl-lipoteichoic acid synthesis n=24 linked glucose substituted (TECA2SAI15)
   Anteisopentadecanoyllipoteichoic acid (n=24), linked, unsubstituted + 24 UDPglucose ⇌ Anteisopentadecanoyllipoteichoic acid (n=24), linked, glucose substituted + 24 proton + 24 UDP  (cytosol)
   Genes: UUS_RS0110415 or UUS_RS0110475
   MetaNetX MNXR80541

16. Anteisoheptadecanoyl-lipoteichoic acid synthesis n=24 linked glucose substituted (TECA2SAI17)
   Anteisoheptadecanoyllipoteichoic acid (n=24), linked, unsubstituted + 24 UDPglucose ⇌ Anteisoheptadecanoyllipoteichoic acid (n=24), linked, glucose substituted + 24 proton + 24 UDP  (cytosol)
   Genes: UUS_RS0110475 or UUS_RS0110415
   MetaNetX MNXR80538

17. Isotetradecanoyl-lipoteichoic acid synthesis n=24 linked glucose substituted (TECA2SI14)
   Isotetradecanoyllipoteichoic acid (n=24), linked, unsubstituted + 24 UDPglucose ⇌ 24 proton + Isotetradecanoyllipoteichoic acid (n=24), linked, glucose substituted + 24 UDP  (cytosol)
   Genes: UUS_RS0110415 or UUS_RS0110475
   MetaNetX MNXR80539

18. Isopentadecanoyl-lipoteichoic acid synthesis n=24 linked glucose substituted (TECA2SI15)
   Isopentadecanoyllipoteichoic acid (n=24), linked, unsubstituted + 24 UDPglucose ⇌ 24 proton + Isopentadecanoyllipoteichoic acid (n=24), linked, glucose substituted + 24 UDP  (cytosol)
   Genes: UUS_RS0110475 or UUS_RS0110415
   MetaNetX MNXR80540

19. Isohexadecanoyl-lipoteichoic acid synthesis n=24 linked glucose substituted (TECA2SI16)
   Isohexadecanoyllipoteichoic acid (n=24), linked, unsubstituted + 24 UDPglucose ⇌ 24 proton + Isohexadecanoyllipoteichoic acid (n=24), linked, glucose substituted + 24 UDP  (cytosol)
   Genes: UUS_RS0110475 or UUS_RS0110415
   MetaNetX MNXR80542

20. Isoheptadecanoyl-lipoteichoic acid synthesis n=24 linked glucose substituted (TECA2SI17)
   Isoheptadecanoyllipoteichoic acid (n=24), linked, unsubstituted + 24 UDPglucose ⇌ 24 proton + Isoheptadecanoyllipoteichoic acid (n=24), linked, glucose substituted + 24 UDP  (cytosol)
   Genes: UUS_RS0110415 or UUS_RS0110475
   MetaNetX MNXR80537

21. myristoyl-lipoteichoic acid synthesis (n=24), linked, N-acetylglucosamine substituted (TECA5S140), EC 2.7.8.-
   Myristoyllipoteichoic acid (n=24), linked, unsubstituted + 24 UDP-N-acetyl-alpha-D-glucosamine(2-) ⇌ 24 proton + Myristoyllipoteichoic acid (n=24), linked, N-acetyl-D-glucosamine + 24 UDP  (cytosol)
   Genes: UUS_RS0104050 or UUS_RS0117400
   MetaNetX MNXR67455

22. palmitoyl-lipoteichoic acid synthesis (n=24), linked, N-acetylglucosamine substituted (TECA5S160), EC 2.7.8.-
   Palmitoyllipoteichoic acid (n=24), linked, unsubstituted + 24 UDP-N-acetyl-alpha-D-glucosamine(2-) ⇌ 24 proton + Palmitoyllipoteichoic acid (n=24), linked, N-acetyl-D-glucosamine + 24 UDP  (cytosol)
   Genes: UUS_RS0117400 or UUS_RS0104050
   MetaNetX MNXR67454

23. stearoyl-lipoteichoic acid synthesis (n=24), linked, N-acetylglucosamine substituted (TECA5S180), EC 2.7.8.-
   Stearoyllipoteichoic acid (n=24), linked, unsubstituted + 24 UDP-N-acetyl-alpha-D-glucosamine(2-) ⇌ 24 proton + Stearoyllipoteichoic acid (n=24), linked, N-acetyl-D-glucosamine + 24 UDP  (cytosol)
   Genes: UUS_RS0117400 or UUS_RS0104050
   MetaNetX MNXR67456

24. anteisopentadecanoyl-lipoteichoic acid synthesis (n=24), linked, N-acetylglucosamine substituted (TECA5SAI15), EC 2.7.8.-
   Anteisopentadecanoyllipoteichoic acid (n=24), linked, unsubstituted + 24 UDP-N-acetyl-alpha-D-glucosamine(2-) ⇌ Anteisopentadecanoyllipoteichoic acid (n=24), linked, N-acetyl-D-glucosamine + 24 proton + 24 UDP  (cytosol)
   Genes: UUS_RS0104050 or UUS_RS0117400
   MetaNetX MNXR67461

25. anteisoheptadecanoyl-lipoteichoic acid synthesis (n=24), linked, N-acetylglucosamine substituted (TECA5SAI17), EC 2.7.8.-
   Anteisoheptadecanoyllipoteichoic acid (n=24), linked, unsubstituted + 24 UDP-N-acetyl-alpha-D-glucosamine(2-) ⇌ Anteisoheptadecanoyllipoteichoic acid (n=24), linked, N-acetyl-D-glucosamine + 24 proton + 24 UDP  (cytosol)
   Genes: UUS_RS0104050 or UUS_RS0117400
   MetaNetX MNXR67458

26. isotetradecanoyl-lipoteichoic acid synthesis (n=24), linked, N-acetylglucosamine substituted (TECA5SI14), EC 2.7.8.-
   Isotetradecanoyllipoteichoic acid (n=24), linked, unsubstituted + 24 UDP-N-acetyl-alpha-D-glucosamine(2-) ⇌ 24 proton + Isotetradecanoyllipoteichoic acid (n=24), linked, N-acetyl-D-glucosamine + 24 UDP  (cytosol)
   Genes: UUS_RS0117400 or UUS_RS0104050
   MetaNetX MNXR67459

27. isopentadecanoyl-lipoteichoic acid synthesis (n=24), linked, N-acetylglucosamine substituted (TECA5SI15), EC 2.7.8.-
   Isopentadecanoyllipoteichoic acid (n=24), linked, unsubstituted + 24 UDP-N-acetyl-alpha-D-glucosamine(2-) ⇌ 24 proton + Isopentadecanoyllipoteichoic acid (n=24), linked, N-acetyl-D-glucosamine + 24 UDP  (cytosol)
   Genes: UUS_RS0104050 or UUS_RS0117400
   MetaNetX MNXR67460

28. isohexadecanoyl-lipoteichoic acid synthesis (n=24), linked, N-acetylglucosamine substituted (TECA5SI16), EC 2.7.8.-
   Isohexadecanoyllipoteichoic acid (n=24), linked, unsubstituted + 24 UDP-N-acetyl-alpha-D-glucosamine(2-) ⇌ 24 proton + Isohexadecanoyllipoteichoic acid (n=24), linked, N-acetyl-D-glucosamine + 24 UDP  (cytosol)
   Genes: UUS_RS0104050 or UUS_RS0117400
   MetaNetX MNXR67462

29. isoheptadecanoyl-lipoteichoic acid synthesis (n=24), linked, N-acetylglucosamine substituted (TECA5SI17), EC 2.7.8.-
   Isoheptadecanoyllipoteichoic acid (n=24), linked, unsubstituted + 24 UDP-N-acetyl-alpha-D-glucosamine(2-) ⇌ 24 proton + Isoheptadecanoyllipoteichoic acid (n=24), linked, N-acetyl-D-glucosamine + 24 UDP  (cytosol)
   Genes: UUS_RS0104050 or UUS_RS0117400
   MetaNetX MNXR67457

30. UDP-N-acetylenolpyruvoylglucosamine reductase (UAPGR), EC 1.1.1.158
   proton + Nicotinamide adenine dinucleotide phosphate - reduced + UDP-N-acetyl-3-O-(1-carboxyvinyl)-D-glucosamine → Nicotinamide adenine dinucleotide phosphate + UDP-N-acetylmuramate  (cytosol)
   Genes: UUS_RS0116885
   MetaNetX MNXR55988

31. UDP-N-acetylmuramoyl-L-alanine synthetase (UAMAS), EC 6.3.2.8
   L-alanine + ATP + UDP-N-acetylmuramate → ADP + proton + hydrogenphosphate + UDP-N-acetylmuramoyl-L-alanine  (cytosol)
   Genes: UUS_RS0114615
   MetaNetX MNXR55986

32. UDP-N-acetylmuramoyl-L-alanyl-D-glutamate synthetase (UAMAGS), EC 6.3.2.9
   ATP + D-Glutamate + UDP-N-acetylmuramoyl-L-alanine → ADP + proton + hydrogenphosphate + UDP-N-acetylmuramoyl-L-alanyl-D-glutamate  (cytosol)
   Genes: UUS_RS0114630
   MetaNetX MNXR5205

33. UDP-N-acetylmuramoyl-L-alanyl-D-glutamyl-meso-2,6-diaminopimelate synthetase (UAAGDS), EC 6.3.2.13
   meso-2,6-Diaminoheptanedioate + ATP + UDP-N-acetylmuramoyl-L-alanyl-D-glutamate → ADP + proton + hydrogenphosphate + UDP-N-acetylmuramoyl-L-alanyl-D-gamma-glutamyl-meso-2,6-diaminopimelate  (cytosol)
   Genes: UUS_RS0114645
   MetaNetX MNXR5186

34. UDP-N-acetylmuramoyl-L-alanyl-D-glutamyl-meso-2,6-diaminopimeloyl-D-alanyl-D-alanine synthetase (UGMDDS), EC 6.3.2.15
   D-Alanyl-D-alanine + ATP + UDP-N-acetylmuramoyl-L-alanyl-D-gamma-glutamyl-meso-2,6-diaminopimelate → ADP + proton + hydrogenphosphate + UDP-N-acetylmuramoyl-L-alanyl-D-glutamyl-meso-2,6-diaminopimeloyl-D-alanyl-D-alanine  (cytosol)
   MetaNetX MNXR5251

35. phospho-N-acetylmuramoyl-pentapeptide-transferase (meso-2,6-diaminopimelate) (PAPPT3), EC 2.7.8.13
   Undecaprenyl phosphate + UDP-N-acetylmuramoyl-L-alanyl-D-glutamyl-meso-2,6-diaminopimeloyl-D-alanyl-D-alanine → Undecaprenyl-diphospho-N-acetylmuramoyl-L-alanyl-D-glutamyl-meso-2,6-diaminopimeloyl-D-alanyl-D-alanine + UMP  (cytosol)
   Genes: UUS_RS0114635
   MetaNetX MNXR4101

36. UDP-N-acetylglucosamine-N-acetylmuramyl-(pentapeptide)pyrophosphoryl-undecaprenol N-acetylglucosamine transferase (UAGPT3), EC 2.4.1.227
   UDP-N-acetyl-alpha-D-glucosamine(2-) + Undecaprenyl-diphospho-N-acetylmuramoyl-L-alanyl-D-glutamyl-meso-2,6-diaminopimeloyl-D-alanyl-D-alanine → proton + Undecaprenyl-diphospho-N-acetylmuramoyl-(N-acetylglucosamine)-L-ala-D-glu-meso-2,6-diaminopimeloyl-D-ala-D-ala + UDP  (cytosol)
   Genes: UUS_RS0114620
   MetaNetX MNXR55985

37. glutamine synthetase (uaagmda) (GLNSP3), EC 6.3.1.2
   ATP + Ammonium + Undecaprenyl-diphospho-N-acetylmuramoyl-(N-acetylglucosamine)-L-ala-D-glu-meso-2,6-diaminopimeloyl-D-ala-D-ala → ADP + proton + hydrogenphosphate + Undecaprenyl-diphospho-N-acetylmuramoyl-(N-acetylglucosamine)-L-alanyl-D-glutaminyl-meso-2,6-diaminopimeloyl-D-alanyl-D-alanine  (cytosol)
   Genes: UUS_RS0118260
   MetaNetX MNXR83021

38. Peptidoglycan subunit synthesis (PEPGLY)
   Peptidoglycan polymer (n-1 subunits) + proton + Undecaprenyl-diphospho-N-acetylmuramoyl-(N-acetylglucosamine)-L-ala-D-glu-meso-2,6-diaminopimeloyl-D-ala-D-ala → Peptidoglycan polymer (n subunits) + Carbon dioxide + Undecaprenyl diphosphate  (cytosol)
   Genes: UUS_RS0120880 or UUS_RS0119905 or UUS_RS0123130
   MetaNetX MNXR67415

39. undecaprenyl-diphosphatase (UDCPDP), EC 3.6.1.27
   Water + Undecaprenyl diphosphate → proton + hydrogenphosphate + Undecaprenyl phosphate  (cytosol)
   Genes: UUS_RS0121535
   MetaNetX MNXR55989

40. UDP-N-acetylglucosamine:undecaprenylphosphate N-acetylglucosamine -1-phosphate transferase (ACGAMT), EC 2.7.8.33
   UDP-N-acetyl-alpha-D-glucosamine(2-) + Undecaprenyl phosphate → UMP + Undecaprenyl diphospho N-acetyl-glucosamine  (cytosol)
   Genes: UUS_RS0117400 or UUS_RS0104050
   MetaNetX MNXR81467

41. phospho-N-acetylmuramoyl-pentapeptide-transferase (gamma-glutamate) (PAPPT2), EC 2.7.8.13
   UDP-N-acetylmuramoyl-L-alanyl-gamma-D-glutamyl-L-lysyl-D-alanyl-D-alanine + Undecaprenyl phosphate → Undecaprenyl-diphospho-N-acetylmuramoyl-L-alanyl-gamma-D-glutamyl-L-lysyl-D-alanyl-D-alanine + UMP  (cytosol)
   Genes: UUS_RS0114635
   MetaNetX MNXR55822

42. UDP-N-acetylglucosamine-N-acetylmuramyl-(pentapeptide)pyrophosphoryl-undecaprenol N-acetylglucosamine transferase (UAGPT2), EC 2.4.1.227
   Undecaprenyl-diphospho-N-acetylmuramoyl-L-alanyl-gamma-D-glutamyl-L-lysyl-D-alanyl-D-alanine + UDP-N-acetyl-alpha-D-glucosamine(2-) → proton + Undecaprenyl-diphospho-N-acetylmuramoyl-(N-acetylglucosamine)-L-alanyl-gamma-D-glutamyl-L-lysyl-D-alanyl-D-alanine + UDP  (cytosol)
   Genes: UUS_RS0114620
   MetaNetX MNXR55984

43. glutamine synthetase (uaaGgla) (GLNSP2), EC 6.3.1.2
   ATP + Ammonium + Undecaprenyl-diphospho-N-acetylmuramoyl-(N-acetylglucosamine)-L-alanyl-gamma-D-glutamyl-L-lysyl-D-alanyl-D-alanine → ADP + proton + hydrogenphosphate + Undecaprenyl-diphospho-N-acetylmuramoyl-(N-acetylglucosamine)-L-alanyl-D-isoglutaminyl-L-lysyl-D-alanyl-D-alanine  (cytosol)
   Genes: UUS_RS0118260
   MetaNetX MNXR83020

44. Undecaprenyl diphosphate synthase (UDCPDPS), EC 2.5.1.31
   Farnesyl diphosphate + 8 Isopentenyl diphosphate → 8 Diphosphate + Undecaprenyl diphosphate  (cytosol)
   Genes: UUS_RS0119845
   MetaNetX MNXR55990

Genes: UUS_RS0117400, UUS_RS0104050, UUS_RS0100770, UUS_RS0100775, UUS_RS0118055, UUS_RS0118260, UUS_RS0122415, UUS_RS0109040, UUS_RS0121545, UUS_RS0114635, UUS_RS0120880, UUS_RS0119905, UUS_RS0123130, UUS_RS0116090, UUS_RS0110415, UUS_RS0110475, UUS_RS0117370, UUS_RS0117365, UUS_RS0114645, UUS_RS0114620, UUS_RS0114630, UUS_RS0114615, UUS_RS0116885, UUS_RS0121535, UUS_RS0119845